Alanine, aspartate and glutamate metabolism - Bacillus velezensis CAU B946
KEGG pathway baq00250
Organism: Bacillus velezensis CAU B946 (Prokaryotes > Bacteria > Bacilli > Bacillus)
Derived from the reference map by orthology, which does not show that the pathway is active here.
Class: Metabolism > Amino acid metabolism

GABA (gamma-Aminobutyrate) shunt (module M00027, partly present):
Step 1: L-Glutamate => 4-Aminobutanoate. Reaction R00261. No gene is listed for this step.
Step 2: 4-Aminobutanoate <=> Succinate semialdehyde. 4-Aminobutanoate + 2-Oxoglutarate <=> Succinate semialdehyde + L-Glutamate (R01648, EC 2.6.1.19). Catalysed by 4-aminobutyrate aminotransferase / (S)-3-amino-2-methylpropionate transaminase / 5-aminovalerate transaminase: gabT (BACAU_0351).
Step 3: Succinate semialdehyde => Succinate. Succinate semialdehyde + NAD+ + H2O <=> Succinate + NADH + H+ (R00713, EC 1.2.1.16). Catalysed by succinate-semialdehyde dehydrogenase / glutarate-semialdehyde dehydrogenase: gabD (BACAU_0352). Alternatively: Succinate semialdehyde + NADP+ + H2O <=> Succinate + NADPH + H+ (R00714, EC 1.2.1.16, 1.2.1.79). Catalysed by succinate-semialdehyde dehydrogenase / glutarate-semialdehyde dehydrogenase: gabD.

Further reactions:
* L-Glutamate <=> Ammonia + 2-Oxoglutarate. L-Glutamate + NAD+ + H2O <=> 2-Oxoglutarate + Ammonia + NADH + H+ (R00243, EC 1.4.1.2). Catalysed by glutamate dehydrogenase: gluD (BACAU_2120), gudB (BACAU_3528).
* L-Glutamate <=> Ammonia + 2-Oxoglutarate. L-Glutamate + NADP+ + H2O <=> 2-Oxoglutarate + Ammonia + NADPH + H+ (R00248, EC 1.4.1.13). Catalysed by glutamate synthase (NADPH) large chain: gltB (BACAU_1866); glutamate synthase (NADPH) small chain: gltD (BACAU_1865).
* L-Glutamine + 2-Oxoglutarate => L-Glutamate. 2 L-Glutamate + NADP+ <=> L-Glutamine + 2-Oxoglutarate + NADPH + H+ (R00114, EC 1.4.1.13). Catalysed by glutamate synthase (NADPH) large chain: gltB; glutamate synthase (NADPH) small chain: gltD.
* L-Glutamate => L-Glutamine. ATP + L-Glutamate + Ammonia <=> ADP + Orthophosphate + L-Glutamine (R00253, EC 6.3.1.2). Catalysed by glutamine synthetase: glnA (BACAU_1700).
* L-Glutamine => Ammonia + L-Glutamate. L-Glutamine + H2O <=> L-Glutamate + Ammonia (R00256, EC 3.5.1.2, 6.3.5.5). Catalysed by glutaminase: ybgJ (BACAU_0222), ylaM (BACAU_1440); carbamoyl-phosphate synthase large subunit: carB (BACAU_1085), pyrAB (BACAU_1506); carbamoyl-phosphate synthase small subunit: carA (BACAU_1084), pyrAA (BACAU_1505); phosphoribosylformylglycinamidine synthase subunit PurQ / glutaminase: purQ (BACAU_0659).
* L-Glutamine => Carbamoyl phosphate. 2 ATP + L-Glutamine + HCO3- + H2O <=> 2 ADP + Orthophosphate + L-Glutamate + Carbamoyl phosphate (R00575, EC 6.3.5.5). Catalysed by carbamoyl-phosphate synthase large subunit: carB, pyrAB; carbamoyl-phosphate synthase small subunit: carA, pyrAA.
* 2-Oxoglutaramate => 2-Oxoglutarate. 2-Oxoglutaramate + H2O <=> 2-Oxoglutarate + Ammonia (R00269, EC 3.5.1.3). Catalysed by omega-amidase: ykrU (BACAU_1312).
* L-Glutamine => D-Glucosamine 6-phosphate. L-Glutamine + D-Fructose 6-phosphate <=> L-Glutamate + D-Glucosamine 6-phosphate (R00768, EC 2.6.1.16). Catalysed by glutamine---fructose-6-phosphate transaminase (isomerizing): glmS (BACAU_0182).
* L-Glutamine => 5-Phosphoribosylamine. 5-Phosphoribosylamine + Diphosphate + L-Glutamate <=> L-Glutamine + 5-Phospho-alpha-D-ribose 1-diphosphate + H2O (R01072, EC 2.4.2.14). Catalysed by amidophosphoribosyltransferase: purF (BACAU_0661).
* (S)-1-Pyrroline-5-carboxylate <=> L-Glutamate. (S)-1-Pyrroline-5-carboxylate + NAD+ + 2 H2O <=> L-Glutamate + NADH + H+ (R00707, EC 1.2.1.88). Catalysed by 1-pyrroline-5-carboxylate dehydrogenase: rocA1 (BACAU_0288), rocA3 (BACAU_3527).
* (S)-1-Pyrroline-5-carboxylate <=> L-Glutamate. (S)-1-Pyrroline-5-carboxylate + NADP+ + 2 H2O <=> L-Glutamate + NADPH + H+ (R00708, EC 1.2.1.88). Catalysed by 1-pyrroline-5-carboxylate dehydrogenase: rocA1, rocA3.
* Pyruvate => L-Alanine. L-Alanine + NAD+ + H2O <=> Pyruvate + Ammonia + NADH + H+ (R00396, EC 1.4.1.1). Catalysed by alanine dehydrogenase: ald (BACAU_2926).
* 2-Oxosuccinamate => Oxaloacetate. 2-Oxosuccinamate + H2O <=> Oxaloacetate + Ammonia (R00348, EC 3.5.1.3). Catalysed by omega-amidase: ykrU.
* L-Aspartate <=> Oxaloacetate. L-Aspartate + 2-Oxoglutarate <=> Oxaloacetate + L-Glutamate (R00355, EC 2.6.1.1). Catalysed by aspartate aminotransferase: aspB (BACAU_2060); aspartate aminotransferase: yhdR (BACAU_0940).
* L-Aspartate => Oxaloacetate. L-Aspartate + H2O + Oxygen <=> Oxaloacetate + Ammonia + Hydrogen peroxide (R00357, EC 1.4.3.16). Catalysed by L-aspartate oxidase: nadB (BACAU_2508).
* L-Asparagine => L-Aspartate. L-Asparagine + H2O <=> L-Aspartate + Ammonia (R00485, EC 3.5.1.1). Catalysed by L-asparaginase: ansB1 (BACAU_0241), ansA (BACAU_2181).
* L-Aspartate => Fumarate. L-Aspartate <=> Fumarate + Ammonia (R00490, EC 4.3.1.1). Catalysed by aspartate ammonia-lyase: ansB3 (BACAU_2180).
* L-Aspartate <=> L-Asparagine. ATP + L-Aspartate + L-Glutamine + H2O <=> AMP + Diphosphate + L-Asparagine + L-Glutamate (R00578, EC 6.3.5.4). Catalysed by asparagine synthase (glutamine-hydrolysing): asnB (BACAU_1053), ansB5 (BACAU_2768).
* L-Aspartate => N6-(1,2-Dicarboxyethyl)-AMP. GTP + IMP + L-Aspartate <=> GDP + Orthophosphate + N6-(1,2-Dicarboxyethyl)-AMP (R01135, EC 6.3.4.4). Catalysed by adenylosuccinate synthase: purA (BACAU_3751).
* N6-(1,2-Dicarboxyethyl)-AMP => Fumarate. N6-(1,2-Dicarboxyethyl)-AMP <=> Fumarate + AMP (R01083, EC 4.3.2.2). Catalysed by adenylosuccinate lyase: purB (BACAU_0656).
* L-Aspartate => N-Carbamoyl-L-aspartate. Carbamoyl phosphate + L-Aspartate <=> Orthophosphate + N-Carbamoyl-L-aspartate (R01397, EC 2.1.3.2). Catalysed by aspartate carbamoyltransferase catalytic subunit: pyrB (BACAU_1503).
* L-Aspartate => N-(L-Arginino)succinate. ATP + L-Citrulline + L-Aspartate <=> AMP + Diphosphate + N-(L-Arginino)succinate (R01954, EC 6.3.4.5). Catalysed by argininosuccinate synthase: argG (BACAU_2656).
* N-(L-Arginino)succinate => Fumarate. N-(L-Arginino)succinate <=> Fumarate + L-Arginine (R01086, EC 4.3.2.1). Catalysed by argininosuccinate lyase: argH (BACAU_2655).
